Pathway: Inositol phosphate metabolism - Legionella pneumophila subsp. pneumophila Lorraine (serogroup 1)
KEGG pathway lpo00562
Organism: Legionella pneumophila subsp. pneumophila Lorraine (serogroup 1) (Prokaryotes > Bacteria > other Gammaproteobacteria > Legionella)
The steps and any description are KEGG's general ones. This genome's genes are matched to them by orthology.
Class: Metabolism > Carbohydrate metabolism

Reactions
* 1D-myo-Inositol 3-phosphate => myo-Inositol. 1D-myo-Inositol 3-phosphate + H2O <=> myo-Inositol + Orthophosphate (R01187, EC 3.1.3.25). Catalysed by myo-inositol-1(or 4)-monophosphatase: suhB (LPO_1793).
* Inositol 1-phosphate => myo-Inositol. Inositol 1-phosphate + H2O <=> myo-Inositol + Orthophosphate (R01185, EC 3.1.3.25). Catalysed by myo-inositol-1(or 4)-monophosphatase: suhB.
* myo-Inositol <=> 2,4,6/3,5-Pentahydroxycyclohexanone. myo-Inositol + NAD+ <=> 2,4,6/3,5-Pentahydroxycyclohexanone + NADH + H+ (R01183, EC 1.1.1.18). Catalysed by myo-inositol 2-dehydrogenase / D-chiro-inositol 1-dehydrogenase: iolG (LPO_1688).
* 2,4,6/3,5-Pentahydroxycyclohexanone <=> 3D-3,5/4-Trihydroxycyclohexane-1,2-dione. 2,4,6/3,5-Pentahydroxycyclohexanone <=> 3D-3,5/4-Trihydroxycyclohexane-1,2-dione + H2O (R02782, EC 4.2.1.44). Catalysed by inosose dehydratase: iolE (LPO_1685).
* 3D-3,5/4-Trihydroxycyclohexane-1,2-dione => 5-Deoxy-D-glucuronate. 3D-3,5/4-Trihydroxycyclohexane-1,2-dione + H2O <=> 5-Deoxy-D-glucuronate (R08603, EC 3.7.1.22). Catalysed by 3D-(3,5/4)-trihydroxycyclohexane-1,2-dione acylhydrolase (decyclizing): iolD (LPO_1686).
* 2-Deoxy-5-keto-D-gluconic acid => 2-Deoxy-5-keto-D-gluconic acid 6-phosphate. 2-Deoxy-5-keto-D-gluconic acid + ATP <=> 2-Deoxy-5-keto-D-gluconic acid 6-phosphate + ADP (R05661, EC 2.7.1.92). Catalysed by 5-dehydro-2-deoxygluconokinase: iolCB (LPO_1687).
* 3-Oxopropanoate => Acetyl-CoA. 3-Oxopropanoate + CoA + NAD+ <=> Acetyl-CoA + CO2 + NADH + H+ (R00705, EC 1.2.1.18, 1.2.1.27). Catalysed by malonate-semialdehyde dehydrogenase (acetylating) / methylmalonate-semialdehyde dehydrogenase: mmsA (LPO_0137).
* 3-Oxopropanoate => Acetyl-CoA. 3-Oxopropanoate + CoA + NADP+ <=> Acetyl-CoA + CO2 + NADPH + H+ (R00706, EC 1.2.1.18). Catalysed by malonate-semialdehyde dehydrogenase (acetylating) / methylmalonate-semialdehyde dehydrogenase: mmsA.
* Glycerone phosphate => D-Glyceraldehyde 3-phosphate. D-Glyceraldehyde 3-phosphate <=> Glycerone phosphate (R01015, EC 5.3.1.1). Catalysed by triosephosphate isomerase (TIM): tpi (LPO_3082).
* myo-Inositol 4-phosphate => myo-Inositol. myo-Inositol 4-phosphate + H2O <=> myo-Inositol + Orthophosphate (R01186, EC 3.1.3.25). Catalysed by myo-inositol-1(or 4)-monophosphatase: suhB.
* 1D-chiro-Inositol <=> 1-Keto-D-chiro-inositol. 1D-chiro-Inositol + NAD+ <=> 1-Keto-D-chiro-inositol + NADH + H+ (R09951, EC 1.1.1.369). Catalysed by myo-inositol 2-dehydrogenase / D-chiro-inositol 1-dehydrogenase: iolG.
